ModelinRefCondition_dhap (SystemsBioinformatics/cbmpy): Oxidative Phosphorylation
Organism: an organism or community that the file does not name
16 reactions.
The model file names no subsystems; reactions are grouped by the subsystem or pathway that their identifiers have in BiGG, VMH, KEGG or MetaCyc, so a group may be only a fragment of its pathway.

- 3 ADP [cytosol] + 3 Phosphate [cytosol] + 14 H+ [periplasm] → 3 ATP [cytosol] + 11 H+ [cytosol] + 3 H2O [cytosol]. ATP synthase (four protons for one ATP) (periplasm) (EC 3.6.3.14), no gene assigned.
- 4 H+ [cytosol] + NADPH [cytosol] + Plastoquinone [thylakoid lumen] → NADP+ [cytosol] + 3 H+ [thylakoid lumen] + Plastoquinol [thylakoid lumen]. NAD(P)H dehydrogenase (plastoquinone-8 & 3 protons) (tilacoide), no gene assigned.
- NAD+ + NADPH → NADH + NADP+ in the cytosol. NAD transhydrogenase (EC 1.6.1.1, 1.6.1.2, 1.6.1.3), no gene assigned.
- H+ + NADPH + Oxidized thioredoxin → NADP+ + Reduced thioredoxin in the cytosol. thioredoxin reductase (NADPH) (EC 1.6.4.5, 1.8.1.9), no gene assigned.
- 4 H+ [cytosol] + NADH [cytosol] + Plastoquinone [thylakoid lumen] → NAD+ [cytosol] + 3 H+ [thylakoid lumen] + Plastoquinol [thylakoid lumen]. NAD(P)H dehydrogenase (plastoquinone-8 & 3 protons) (tilacoide), no gene assigned.
- Ubiquinone-8 [cytosol] + FADH2 [extracellular space] ⇌ Ubiquinol-8 [cytosol] + FAD [cytosol]. Succinate dehyrdogenase, no gene assigned.
- 3 ADP [cytosol] + 3 Phosphate [cytosol] + 14 H+ [thylakoid lumen] → 3 ATP [cytosol] + 11 H+ [cytosol] + 3 H2O [cytosol]. ATP synthetase(u), no gene assigned.
- H+ [cytosol] + NADH [cytosol] + Plastoquinone [thylakoid lumen] → NAD+ [cytosol] + Plastoquinol [thylakoid lumen]. NADH dehydrogenase 2 (plastoquinone-8) (tilacoide), no gene assigned.
- H+ + NADH + Ubiquinone-8 → NAD+ + Ubiquinol-8 in the cytosol. NADH dehydrogenase (ubiquinone-8 ), no gene assigned.
- 4 H+ [cytosol] + NADPH [cytosol] + Plastoquinone [periplasm] → NADP+ [cytosol] + 3 H+ [periplasm] + Plastoquinol [periplasm]. NAD(P)H dehydrogenase (plastoquinone-8 & 3 protons) (periplasm), no gene assigned.
- 2 H+ [cytosol] + Plastoquinol [periplasm] + 2 Ferricytochrome c6 [periplasm] → 4 H+ [periplasm] + Plastoquinone [periplasm] + 2 Ferrocytochrome c6 [periplasm]. cytochrome b6/f complex periplasm, no gene assigned.
- 4 H+ [cytosol] + 2 Ferrocytochrome c6 [periplasm] + 0.5 O2 [periplasm] → 2 H+ [periplasm] + 2 Ferricytochrome c6 [periplasm] + H2O [periplasm]. cytochrome c oxidase, synechocystis (2 protons), no gene assigned.
- 4 H+ [cytosol] + NADH [cytosol] + Plastoquinone [periplasm] → NAD+ [cytosol] + 3 H+ [periplasm] + Plastoquinol [periplasm]. NAD(P)H dehydrogenase (plastoquinone-8 & 3 protons) (periplasm), no gene assigned.
- Plastoquinol + 0.5 O2 → Plastoquinone + H2O in the periplasm. cytochrome oxidase bd (plastocianine-8_ 2 protons) (periplasm), no gene assigned.
- 2 H+ [cytosol] + 2 Plastocyanin(Cu2+) [periplasm] + Plastoquinol [periplasm] → 4 H+ [periplasm] + 2 Plastocyanin(Cu+) [periplasm] + Plastoquinone [periplasm]. cytochrome b6/f complex periplasm, no gene assigned.
- 4 H+ [cytosol] + 2 Plastocyanin(Cu+) [periplasm] + 0.5 O2 [periplasm] → 2 H+ [periplasm] + 2 Plastocyanin(Cu2+) [periplasm] + H2O [periplasm]. cytochrome c oxidase, synechocystis (2 protons periplasm), no gene assigned.